One subsystem of blankName (saracardoso/Metabolic_Models), a genome-scale metabolic model of Homo sapiens: 4034 reactions and 586 genes (part 10 of 20).

reaction | equation | compartment | EC | gene rule | PMID
MAR06247 | prostaglandin F2alpha [extracellular] → prostaglandin F2alpha [cytosol] | several | - | SLC22A2 or SLC22A3 or SLCO2A1 or SLC22A1 | 12883891, 12856180, 11023036, 1554704, 18021224, 4553030, 793184, 8725559, 8781017, 12739169
MAR06252 | 20-hydroxy-arachidonate [cytosol] → 20-hydroxy-arachidonate [extracellular] | several | - | - | 12883891, 12856180, 11023036, 1554704, 18021224, 4553030, 793184, 8725559, 8781017, 12739169 Closed in the default model.
MAR06266 | prostaglandin D2 [extracellular] → prostaglandin D2 [cytosol] | several | - | SLCO2A1 | 12883891, 12856180, 11023036, 1554704, 18021224, 4553030, 793184, 8725559, 8781017, 12739169 Closed in the default model.
MAR06406 | ATP [cytosol] + H2O [cytosol] + lipoic acid [extracellular] + 2 Na+ [extracellular] → ADP [cytosol] + H+ [cytosol] + lipoic acid [cytosol] + 2 Na+ [cytosol] + Pi [cytosol] | several | - | SLC5A6 | 16415531
MAR06424 | alpha-tocotrienol [cytosol] ⇌ alpha-tocotrienol [extracellular] | several | - | - | -
MAR06439 | gamma-tocotrienol [extracellular] → gamma-tocotrienol [cytosol] | several | - | - | - Closed in the default model.
MAR06440 | gamma-tocotrienol [cytosol] → gamma-tocotrienol [endoplasmic reticulum] | several | - | - | - Closed in the default model.
MAR06462 | gamma-tocopherol [cytosol] ⇌ gamma-tocopherol [extracellular] | several | - | - | -
MAR06474 | alpha-tocopherol [cytosol] ⇌ alpha-tocopherol [extracellular] | several | - | NPC1L1 and SCARB1 | -
MAR06512 | FAD [cytosol] ⇌ FAD [extracellular] | several | - | MTREX or PHPT1 or MTMR1 or PLPP1 or TRNT1 or MTMR2 or SGPP1 or MTMR6 or PLPP2 or PLPP3 or SGPP2 | 14977409, 17466261
MAR06516 | hydrogen-cyanide [cytosol] ⇌ hydrogen-cyanide [extracellular] | several | - | - | -
MAR06628 | retinol [extracellular] → retinol [cytosol] | several | - | (RBP1 and STRA6 and RBP4) or (RBP2 and STRA6 and RBP4) | -
MAR06629 | retinol [cytosol] ⇌ retinol [endoplasmic reticulum] | several | - | - | -
MAR07109 | benzo[a]pyrene [extracellular] → benzo[a]pyrene [cytosol] | several | - | - | - Closed in the default model.
MAR07111 | naphthalene [extracellular] → naphthalene [cytosol] | several | - | - | - Closed in the default model.
MAR07113 | aflatoxin B1 [extracellular] → aflatoxin B1 [cytosol] | several | - | - | - Closed in the default model.
MAR07115 | trichloroethene [extracellular] → trichloroethene [cytosol] | several | - | - | - Closed in the default model.
MAR07117 | bromobenzene [extracellular] → bromobenzene [cytosol] | several | - | - | - Closed in the default model.
MAR07119 | 7,12-dimethylbenz[a]anthracene [extracellular] → 7,12-dimethylbenz[a]anthracene [cytosol] | several | - | - | - Closed in the default model.
MAR07121 | 4-(n-nitrosomethylamino)-1-(3-pyridyl)-1-butanone [extracellular] → 4-(n-nitrosomethylamino)-1-(3-pyridyl)-1-butanone [cytosol] | several | - | - | -
MAR07123 | 1-nitronaphthalene [extracellular] → 1-nitronaphthalene [cytosol] | several | - | - | - Closed in the default model.
MAR07125 | 1,1-dichloroethylene [extracellular] → 1,1-dichloroethylene [cytosol] | several | - | - | - Closed in the default model.
MAR07127 | 1,2-dibromoethane [extracellular] → 1,2-dibromoethane [cytosol] | several | - | - | - Closed in the default model.
MAR07223 | heparan sulfate proteoglycan [Golgi apparatus] → heparan sulfate proteoglycan [extracellular] | several | - | - | -
MAR07224 | heparan sulfate proteoglycan [extracellular] → heparan sulfate proteoglycan [lysosome] | several | - | - | -
MAR07253 | xylitol [cytosol] ⇌ xylitol [extracellular] | several | - | - | -
MAR07372 | keratan sulfate I [Golgi apparatus] → keratan sulfate I [extracellular] | several | - | - | - Closed in the default model.
MAR07374 | keratan sulfate I [extracellular] → keratan sulfate I [lysosome] | several | - | - | -
MAR07453 | keratan sulfate II (core 2-linked) [Golgi apparatus] → keratan sulfate II (core 2-linked) [extracellular] | several | - | - | - Closed in the default model.
MAR07454 | keratan sulfate II (core 2-linked) [extracellular] → keratan sulfate II (core 2-linked) [lysosome] | several | - | - | -
MAR07482 | keratan sulfate II (core 4-linked) [Golgi apparatus] → keratan sulfate II (core 4-linked) [extracellular] | several | - | - | - Closed in the default model.
MAR07483 | keratan sulfate II (core 4-linked) [extracellular] → keratan sulfate II (core 4-linked) [lysosome] | several | - | - | -
MAR07499 | chondroitin sulfate A (GalNAc4S-GlcA) proteoglycan [Golgi apparatus] → chondroitin sulfate A (GalNAc4S-GlcA) proteoglycan [extracellular] | several | - | SLC29A2 | - Closed in the default model.
MAR07500 | chondroitin sulfate A (GalNAc4S-GlcA) proteoglycan [extracellular] → chondroitin sulfate A (GalNAc4S-GlcA) proteoglycan [lysosome] | several | - | - | -
MAR07511 | chondroitin sulfate B - dermatan sulfate (IdoA2S-GalNAc4S) proteoglycan [Golgi apparatus] → chondroitin sulfate B - dermatan sulfate (IdoA2S-GalNAc4S) proteoglycan [extracellular] | several | - | - | - Closed in the default model.
MAR07512 | chondroitin sulfate B - dermatan sulfate (IdoA2S-GalNAc4S) proteoglycan [extracellular] → chondroitin sulfate B - dermatan sulfate (IdoA2S-GalNAc4S) proteoglycan [lysosome] | several | - | - | -
MAR07523 | chondroitin sulfate C (GalNAc6S-GlcA) proteoglycan [Golgi apparatus] → chondroitin sulfate C (GalNAc6S-GlcA) proteoglycan [extracellular] | several | - | - | - Closed in the default model.
MAR07524 | chondroitin sulfate C (GalNAc6S-GlcA) proteoglycan [extracellular] → chondroitin sulfate C (GalNAc6S-GlcA) proteoglycan [lysosome] | several | - | - | -
MAR07539 | chondroitin sulfate D (GlcNAc6S-GlcA2S) proteoglycan [Golgi apparatus] → chondroitin sulfate D (GlcNAc6S-GlcA2S) proteoglycan [extracellular] | several | - | - | -
MAR07540 | chondroitin sulfate D (GlcNAc6S-GlcA2S) proteoglycan [extracellular] → chondroitin sulfate D (GlcNAc6S-GlcA2S) proteoglycan [lysosome] | several | - | - | -
MAR07555 | chondroitin sulfate E (GalNAc4,6diS-GlcA) proteoglycan [Golgi apparatus] → chondroitin sulfate E (GalNAc4,6diS-GlcA) proteoglycan [extracellular] | several | - | - | - Closed in the default model.
MAR07556 | chondroitin sulfate E (GalNAc4,6diS-GlcA) proteoglycan [extracellular] → chondroitin sulfate E (GalNAc4,6diS-GlcA) proteoglycan [lysosome] | several | - | - | -
MAR07579 | PA6 [Golgi apparatus] → PA6 [extracellular] | several | - | - | -
MAR07581 | PA6 [extracellular] → PA6 [lysosome] | several | - | - | - Closed in the default model.
MAR07583 | n2m2nmasn [Golgi apparatus] ⇌ n2m2nmasn [extracellular] | several | - | - | -
MAR07584 | n2m2nmasn [extracellular] → n2m2nmasn [lysosome] | several | - | - | -
MAR07608 | 2-acetyl-1-alkyl-sn-glycero-3-phosphocholine [cytosol] ⇌ 2-acetyl-1-alkyl-sn-glycero-3-phosphocholine [extracellular] | several | - | - | -
MAR07609 | 1-organyl-2-lyso-sn-glycero-3-phosphocholine [cytosol] → 1-organyl-2-lyso-sn-glycero-3-phosphocholine [extracellular] | several | - | - | - Closed in the default model.
MAR07634 | 3 5-hydroxy-L-tryptophan [cytosol] + 2 ATP [cytosol] + 2 H2O [cytosol] → 3 5-hydroxy-L-tryptophan [extracellular] + 2 ADP [cytosol] + 2 H+ [cytosol] + 2 Pi [cytosol] | several | - | SLC18A1 or SLC18A2 | -
MAR07635 | 3 adrenaline [cytosol] + 2 ATP [cytosol] + 2 H2O [cytosol] → 2 ADP [cytosol] + 3 adrenaline [extracellular] + 2 H+ [cytosol] + 2 Pi [cytosol] | several | - | SLC18A1 or SLC18A2 | - Closed in the default model.
MAR09192 | adrenaline [cytosol] ⇌ adrenaline [extracellular] | several | - | SLC22A2 or SLC29A4 or SLC22A1 | -
MAR07679 | 1-methylnicotinamide [cytosol] + ATP [cytosol] + H2O [cytosol] → 1-methylnicotinamide [extracellular] + ADP [cytosol] + H+ [cytosol] + Pi [cytosol] | several | - | - | - Closed in the default model.
MAR09618 | 1-methylnicotinamide [cytosol] ⇌ 1-methylnicotinamide [extracellular] | several | - | SLC22A2 or SLC22A1 | -
MAR07680 | cys-gly [extracellular] + 2 H+ [extracellular] → cys-gly [cytosol] + 2 H+ [cytosol] | several | - | SLC15A1 or SLC15A2 | - Closed in the default model.
MAR07690 | PNP [cytosol] → PNP [extracellular] | several | - | - | - Closed in the default model.
MAR07691 | ATP [cytosol] + cAMP [cytosol] + H2O [cytosol] → ADP [cytosol] + cAMP [extracellular] + H+ [cytosol] + Pi [cytosol] | several | - | ABCC5 or ABCC11 or ABCC4 | -
MAR07692 | ATP [cytosol] + cGMP [cytosol] + H2O [cytosol] → ADP [cytosol] + cGMP [extracellular] + H+ [cytosol] + Pi [cytosol] | several | - | ABCC5 or ABCC11 or ABCC4 | -
MAR07735 | heme [cytosol] → heme [extracellular] | several | - | SLC46A1 | 17129779 Closed in the default model.
MAR07774 | NAD+ [cytosol] → NAD+ [extracellular] | several | - | - | -
MAR07781 | ADP [cytosol] → ADP [extracellular] | several | - | - | - Closed in the default model.
MAR07787 | CTP [cytosol] → CTP [extracellular] | several | - | - | -
MAR07798 | CO [cytosol] ⇌ CO [extracellular] | several | - | - | -
MAR07896 | ethanolamine [cytosol] ⇌ ethanolamine [extracellular] | several | - | - | -
MAR07898 | ITP [cytosol] ⇌ ITP [extracellular] | several | - | - | -
MAR07900 | dITP [cytosol] ⇌ dITP [extracellular] | several | - | - | -
MAR07903 | malonate [cytosol] → malonate [extracellular] | several | - | - | - Closed in the default model.
MAR07904 | Na+ [extracellular] + selenate [extracellular] → Na+ [cytosol] + selenate [cytosol] | several | - | SLC13A1 | -
MAR07905 | ADP-ribose [cytosol] ⇌ ADP-ribose [extracellular] | several | - | CD38 | -
MAR07906 | dihydroneopterin [cytosol] → dihydroneopterin [extracellular] | several | - | - | - Closed in the default model.
MAR07961 | 6beta-hydroxytestosterone [cytosol] → 6beta-hydroxytestosterone [extracellular] | several | - | - | - Closed in the default model.
MAR07964 | ATP [cytosol] + estrone-glucuronide [cytosol] + H2O [cytosol] → ADP [cytosol] + estrone-glucuronide [extracellular] + H+ [cytosol] + Pi [cytosol] | several | - | ABCC3 | - Closed in the default model.
MAR07967 | androsterone-glucuronide [cytosol] + ATP [cytosol] + H2O [cytosol] → ADP [cytosol] + androsterone-glucuronide [extracellular] + H+ [cytosol] + Pi [cytosol] | several | - | ABCC1 | -
MAR07975 | 5alpha-dihydrotestosterone-sulfate [cytosol] → 5alpha-dihydrotestosterone-sulfate [extracellular] | several | - | - | - Closed in the default model.
MAR07979 | testosterone sulfate [cytosol] → testosterone sulfate [extracellular] | several | - | - | - Closed in the default model.
MAR07982 | ATP [cytosol] + etiocholan-3alpha-ol-17-one 3-glucuronide [cytosol] + H2O [cytosol] → ADP [cytosol] + etiocholan-3alpha-ol-17-one 3-glucuronide [extracellular] + H+ [cytosol] + Pi [cytosol] | several | - | ABCC1 | -
MAR07986 | 16-glucuronide-estriol [cytosol] + ATP [cytosol] + H2O [cytosol] → 16-glucuronide-estriol [extracellular] + ADP [cytosol] + H+ [cytosol] + Pi [cytosol] | several | - | ABCC1 | -
MAR07990 | 5alpha-dihydrotestosterone-glucuronide [cytosol] + ATP [cytosol] + H2O [cytosol] → 5alpha-dihydrotestosterone-glucuronide [extracellular] + ADP [cytosol] + H+ [cytosol] + Pi [cytosol] | several | - | ABCC1 | -
MAR07994 | vitamin D2 [cytosol] ⇌ vitamin D2 [extracellular] | several | - | - | -
MAR07997 | 25-hydroxyvitamin D2 [cytosol] ⇌ 25-hydroxyvitamin D2 [extracellular] | several | - | - | -
MAR08010 | calcidiol [cytosol] ⇌ calcidiol [extracellular] | several | - | - | -
MAR08023 | [protein]-L-lysine [cytosol] → [protein]-L-lysine [extracellular] | several | - | - | - Closed in the default model.
Peptide (Lysine) Nuclear Transport via Diffusion | [protein]-L-lysine [extracellular] → [protein]-L-lysine [nucleus] | several | 3.1.4.17 | - | - Closed in the default model.
MAR08024 | [protein]-L-lysine [cytosol] ⇌ [protein]-L-lysine [nucleus] | several | - | - | -
MAR08031 | debrisoquin [cytosol] ⇌ debrisoquin [extracellular] | several | - | SLC22A2 | -
MAR08033 | 4-hydroxy-debrisoquine [cytosol] ⇌ 4-hydroxy-debrisoquine [extracellular] | several | - | - | -
MAR08035 | 4-nitrocatechol [cytosol] → 4-nitrocatechol [extracellular] | several | - | - | - Closed in the default model.
MAR08039 | coumarin [cytosol] → coumarin [extracellular] | several | - | - | - Closed in the default model.
MAR08041 | umbelliferone [cytosol] → umbelliferone [extracellular] | several | - | - | - Closed in the default model.
MAR08042 | antipyrine [cytosol] ⇌ antipyrine [extracellular] | several | - | - | -
MAR08044 | edaravone [cytosol] ⇌ edaravone [extracellular] | several | - | - | -
MAR08045 | omeprazole [cytosol] ⇌ omeprazole [extracellular] | several | - | - | -
MAR08047 | 5-hydroxy-omeprazole [cytosol] ⇌ 5-hydroxy-omeprazole [extracellular] | several | - | - | -
MAR08048 | paclitaxel [cytosol] → paclitaxel [extracellular] | several | - | - | - Closed in the default model.
MAR08050 | 6-hydroxypaclitaxel [cytosol] → 6-hydroxypaclitaxel [extracellular] | several | - | - | - Closed in the default model.
MAR08051 | tolbutamide [cytosol] → tolbutamide [extracellular] | several | - | - | - Closed in the default model.
MAR08053 | 4-hydroxy-tolbutamide [cytosol] → 4-hydroxy-tolbutamide [extracellular] | several | - | - | - Closed in the default model.
MAR08054 | nifedipine [cytosol] → nifedipine [extracellular] | several | - | - | - Closed in the default model.
MAR08056 | hydroxy-nifedipine [cytosol] → hydroxy-nifedipine [extracellular] | several | - | - | - Closed in the default model.
MAR08057 | ebastine [cytosol] ⇌ ebastine [extracellular] | several | - | - | -
MAR08061 | hydroxylated-ebastine [cytosol] ⇌ hydroxylated-ebastine [extracellular] | several | - | - | -
MAR08073 | deoxyribose [cytosol] → deoxyribose [extracellular] | several | - | - | - Closed in the default model.
MAR08079 | 2-methylcitrate [cytosol] ⇌ 2-methylcitrate [extracellular] | several | - | - | -
MAR08080 | 3,4-dihydroxyphenylethyleneglycol [cytosol] ⇌ 3,4-dihydroxyphenylethyleneglycol [extracellular] | several | - | - | -
MAR08095 | norepinephrine sulfate [cytosol] → norepinephrine sulfate [extracellular] | several | - | - | -
MAR08101 | 4-nitrophenyl-sulfate [cytosol] → 4-nitrophenyl-sulfate [extracellular] | several | - | - | - Closed in the default model.
MAR08103 | 4-pyridoxate [cytosol] + ATP [cytosol] + H2O [cytosol] → 4-pyridoxate [extracellular] + ADP [cytosol] + H+ [cytosol] + Pi [cytosol] | several | - | - | -
MAR08104 | 5-alpha-dihydrotestosterone [cytosol] ⇌ 5-alpha-dihydrotestosterone [extracellular] | several | - | - | -
MAR08154 | gal-glcnac-gal-globoside [cytosol] → gal-glcnac-gal-globoside [extracellular] | several | - | - | - Closed in the default model.
MAR08158 | sialyl(1,3)-sialyl(2,6)-galactosylgloboside [cytosol] → sialyl(1,3)-sialyl(2,6)-galactosylgloboside [extracellular] | several | - | - | - Closed in the default model.
MAR08161 | sialyl(2,3)-sialyl(2,6)-galactosylgloboside [cytosol] → sialyl(2,3)-sialyl(2,6)-galactosylgloboside [extracellular] | several | - | - | - Closed in the default model.
MAR08164 | disialylgalactosylgloboside [cytosol] → disialylgalactosylgloboside [extracellular] | several | - | - | - Closed in the default model.
MAR08214 | digalactosylceramidesulfate [cytosol] ⇌ digalactosylceramidesulfate [extracellular] | several | - | - | -
MAR08223 | fucosyl-galactosylgloboside [cytosol] → fucosyl-galactosylgloboside [extracellular] | several | - | - | - Closed in the default model.
MAR08225 | acetyl-CoA [cytosol] ⇌ acetyl-CoA [Golgi apparatus] | several | - | SLC33A1 | -
MAR08229 | 9-O-acetylated-GD3 [cytosol] ⇌ 9-O-acetylated-GD3 [extracellular] | several | - | - | -
MAR08231 | 9-O-acetylated-GT3 [cytosol] ⇌ 9-O-acetylated-GT3 [extracellular] | several | - | - | -
MAR08240 | sphinganine-1-phosphate [cytosol] ⇌ sphinganine-1-phosphate [extracellular] | several | - | - | -
MAR08247 | sphingosylphosphorylcholine [cytosol] → sphingosylphosphorylcholine [extracellular] | several | - | - | - Closed in the default model.
MAR08253 | galgalgalthcrm heparan sulfate [cytosol] → galgalgalthcrm heparan sulfate [extracellular] | several | - | - | - Closed in the default model.
MAR08266 | fucacgalfucgalacglcgalgluside heparan sulfate [cytosol] → fucacgalfucgalacglcgalgluside heparan sulfate [extracellular] | several | - | - | - Closed in the default model.
MAR08270 | fucgalfucgalacglcgalgluside heparan sulfate [cytosol] → fucgalfucgalacglcgalgluside heparan sulfate [extracellular] | several | - | - | - Closed in the default model.
MAR08273 | glycolipid [cytosol] → glycolipid [extracellular] | several | - | - | - Closed in the default model.
MAR08283 | galfuc12gal14acglcgalgluside heparan sulfate [cytosol] → galfuc12gal14acglcgalgluside heparan sulfate [extracellular] | several | - | - | - Closed in the default model.
MAR08290 | type III A glycolipid [cytosol] → type III A glycolipid [extracellular] | several | - | - | - Closed in the default model.
MAR08297 | type IIIAb [cytosol] → type IIIAb [extracellular] | several | - | - | - Closed in the default model.
MAR08300 | galfucgalacglcgal14acglcgalgluside heparan sulfate [cytosol] → galfucgalacglcgal14acglcgalgluside heparan sulfate [extracellular] | several | - | - | - Closed in the default model.
MAR08304 | galgalfucfucgalacglcgalacglcgal14acglcgalgluside heparan sulfate [cytosol] → galgalfucfucgalacglcgalacglcgal14acglcgalgluside heparan sulfate [extracellular] | several | - | - | - Closed in the default model.
MAR08311 | fucfucfucgalacglc13galacglcgal14acglcgalgluside heparan sulfate [cytosol] ⇌ fucfucfucgalacglc13galacglcgal14acglcgalgluside heparan sulfate [extracellular] | several | - | - | -
MAR08313 | fucfuc132galacglcgal14acglcgalgluside heparan sulfate [cytosol] → fucfuc132galacglcgal14acglcgalgluside heparan sulfate [extracellular] | several | - | - | - Closed in the default model.
MAR08315 | fucfucfucgalacglcgal14acglcgalgluside heparan sulfate [cytosol] → fucfucfucgalacglcgal14acglcgalgluside heparan sulfate [extracellular] | several | - | - | - Closed in the default model.
MAR08321 | IV3Neu5Ac,III4Fuc-Lc4Cer [cytosol] → IV3Neu5Ac,III4Fuc-Lc4Cer [extracellular] | several | - | - | - Closed in the default model.
MAR08324 | lacto-N-fucopentaosyl-III-ceramide [cytosol] → lacto-N-fucopentaosyl-III-ceramide [extracellular] | several | - | - | - Closed in the default model.
MAR08329 | 3,8-LD1 [cytosol] → 3,8-LD1 [extracellular] | several | - | - | - Closed in the default model.
MAR08336 | III3Fuc-nLc6Cer [cytosol] → III3Fuc-nLc6Cer [extracellular] | several | - | - | - Closed in the default model.
MAR08339 | VI3NeuAc-nLc6Cer [cytosol] → VI3NeuAc-nLc6Cer [extracellular] | several | - | - | - Closed in the default model.
MAR08340 | L-arabinose [cytosol] ⇌ L-arabinose [extracellular] | several | - | - | -
MAR08343 | L-arabitol [cytosol] → L-arabitol [extracellular] | several | - | - | -
MAR08374 | chitin-component [cytosol] → chitin-component [extracellular] | several | - | - | - Closed in the default model.
MAR08408 | H2O2 [cytosol] ⇌ H2O2 [extracellular] | several | - | - | -
MAR08420 | 2,6-dimethylheptanoyl-carnitine [cytosol] ⇌ 2,6-dimethylheptanoyl-carnitine [extracellular] | several | - | - | -
MAR08520 | 1-alkyl-2-lysoglycerol-3-phosphocholine [cytosol] → 1-alkyl-2-lysoglycerol-3-phosphocholine [extracellular] | several | - | - | - Closed in the default model.
MAR08536 | tyramine-O-sulfate [cytosol] → tyramine-O-sulfate [extracellular] | several | - | - | - Closed in the default model.
MAR08567 | maltodecaose [cytosol] → maltodecaose [extracellular] | several | - | - | - Closed in the default model.
MAR08586 | maltose [cytosol] ⇌ maltose [extracellular] | several | - | SLC2A3 | -
MAR08593 | androsterone [cytosol] ⇌ androsterone [extracellular] | several | - | - | -
MAR08595 | limonene [cytosol] ⇌ limonene [extracellular] | several | - | - | -
MAR08597 | (-)-trans-carveol [cytosol] ⇌ (-)-trans-carveol [extracellular] | several | - | - | -
MAR08599 | perillyl alcohol [cytosol] → perillyl alcohol [extracellular] | several | - | - | - Closed in the default model.
MAR08600 | (+)-alpha-pinene [cytosol] → (+)-alpha-pinene [extracellular] | several | - | - | - Closed in the default model.
MAR08602 | alpha-pinene-oxide [cytosol] → alpha-pinene-oxide [extracellular] | several | - | - | - Closed in the default model.
MAR08612 | aquacob(III)alamin [extracellular] → aquacob(III)alamin [cytosol] | several | - | - | -
MAR08636 | cytosine [cytosol] ⇌ cytosine [extracellular] | several | - | SLC29A2 | -
MAR08678 | cortisol [cytosol] ⇌ cortisol [extracellular] | several | - | - | -
MAR08679 | corticosterone [cytosol] ⇌ corticosterone [extracellular] | several | - | - | -
MAR08686 | 3-mercaptolactate-cysteine-disulfide [cytosol] → 3-mercaptolactate-cysteine-disulfide [extracellular] | several | - | - | - Closed in the default model.
MAR08696 | beta-carotene [cytosol] ⇌ beta-carotene [extracellular] | several | - | - | -
MAR08723 | dopamine-3-O-sulfate [cytosol] → dopamine-3-O-sulfate [extracellular] | several | - | - | -
MAR08732 | 3 Na+ [extracellular] + selenate [extracellular] → 3 Na+ [cytosol] + selenate [cytosol] | several | - | SLC13A1 | - Closed in the default model.
MAR08760 | D-tagatose [extracellular] → D-tagatose [cytosol] | several | - | - | - Closed in the default model.
MAR08797 | phenylacetylglutamine [cytosol] ⇌ phenylacetylglutamine [extracellular] | several | - | - | -
MAR08846 | dehydroascorbic acid [cytosol] → dehydroascorbic acid [extracellular] | several | - | SLC2A3 or SLC2A1 or SLC2A4 | - Closed in the default model.
MAR08849 | 3,5,3-triiodothyronine-4-sulfate [cytosol] → 3,5,3-triiodothyronine-4-sulfate [extracellular] | several | - | - | - Closed in the default model.
MAR08850 | ATP [cytosol] + H2O [cytosol] + testosterone glucuronide [cytosol] → ADP [cytosol] + H+ [cytosol] + Pi [cytosol] + testosterone glucuronide [extracellular] | several | - | ABCC1 | -
MAR08852 | testosterone [cytosol] ⇌ testosterone [extracellular] | several | - | - | -
MAR08853 | 3 Na+ [extracellular] + thiosulfate [extracellular] → 3 Na+ [cytosol] + thiosulfate [cytosol] | several | - | SLC13A1 | - Closed in the default model.
MAR08854 | thromboxane A2 [cytosol] ⇌ thromboxane A2 [extracellular] | several | - | - | -
MAR08861 | H2O [cytosol] + urea [cytosol] → H2O [extracellular] + urea [extracellular] | several | - | SLC14A2 or SLC14A1 | - Closed in the default model.
MAR08863 | 12-hydroxydodecanoic acid [cytosol] → 12-hydroxydodecanoic acid [extracellular] | several | - | - | - Closed in the default model.
MAR08864 | 14-hydroxytetradecanoic acid [cytosol] → 14-hydroxytetradecanoic acid [extracellular] | several | - | - | - Closed in the default model.
MAR08865 | 16-hydroxyhexadecanoic acid [cytosol] → 16-hydroxyhexadecanoic acid [extracellular] | several | - | - | - Closed in the default model.
MAR08866 | 19-hydroxytestosterone [cytosol] → 19-hydroxytestosterone [extracellular] | several | - | - | - Closed in the default model.
MAR08869 | aflatoxin B1-exo-8,9-epoxide [cytosol] → aflatoxin B1-exo-8,9-epoxide [extracellular] | several | - | - | - Closed in the default model.
MAR08870 | estradiol-17beta [cytosol] ⇌ estradiol-17beta [extracellular] | several | - | - | -
MAR08873 | IV3NeuAc,III3Fuc-nLc4Cer [cytosol] → IV3NeuAc,III3Fuc-nLc4Cer [extracellular] | several | - | - | - Closed in the default model.
MAR08878 | globoside [cytosol] ⇌ globoside [extracellular] | several | - | - | -
MAR08881 | GD1beta [cytosol] → GD1beta [extracellular] | several | - | - | - Closed in the default model.
MAR08883 | GD1c [cytosol] ⇌ GD1c [extracellular] | several | - | - | -
MAR08889 | betaine [extracellular] + 2 Na+ [extracellular] → betaine [cytosol] + 2 Na+ [cytosol] | several | - | SLC6A12 | - Closed in the default model.
MAR08892 | ATP [cytosol] + H2O [cytosol] + K+ [extracellular] → ADP [cytosol] + H+ [cytosol] + K+ [cytosol] + Pi [cytosol] | several | 3.6.3.10 | (ATP4A and ATP4B) or (ATP12A and ATP4B) | - Closed in the default model.
MAR08893 | glycerate [cytosol] → glycerate [extracellular] | several | - | - | -
MAR08896 | GP1calpha [cytosol] ⇌ GP1calpha [extracellular] | several | - | - | -
MAR08898 | GP1c [cytosol] → GP1c [extracellular] | several | - | - | - Closed in the default model.
MAR08899 | GQ1balpha [cytosol] → GQ1balpha [extracellular] | several | - | - | - Closed in the default model.
MAR08901 | GQ1b [cytosol] ⇌ GQ1b [extracellular] | several | - | - | -
MAR08903 | GT1a [cytosol] ⇌ GT1a [extracellular] | several | - | - | -
MAR08905 | 4-hydroxy-17beta-estradiol [cytosol] → 4-hydroxy-17beta-estradiol [extracellular] | several | - | - | - Closed in the default model.
MAR08907 | 4-hydroxyphenylacetate [cytosol] ⇌ 4-hydroxyphenylacetate [extracellular] | several | - | - | -
MAR08913 | lactose [Golgi apparatus] → lactose [cytosol] | several | - | - | - Closed in the default model.
MAR08763 | lactose [cytosol] → lactose [lysosome] | several | - | - | - Closed in the default model.
MAR08925 | Na+ [extracellular] + NH3 [cytosol] → Na+ [cytosol] + NH3 [extracellular] | several | - | SLC9A3 or SLC9A1 or SLC9A2 | - Closed in the default model.
MAR08927 | (1R,2S)-naphthalene 1,2-oxide [cytosol] → (1R,2S)-naphthalene 1,2-oxide [extracellular] | several | - | - | - Closed in the default model.
MAR08931 | progesterone [cytosol] ⇌ progesterone [extracellular] | several | - | - | -
MAR09173 | XTP [cytosol] ⇌ XTP [extracellular] | several | - | - | -
MAR09175 | itaconate [cytosol] → itaconate [extracellular] | several | - | - | - Closed in the default model.
MAR09176 | estriol [cytosol] ⇌ estriol [extracellular] | several | - | - | -
MAR09182 | D-arginine [cytosol] ⇌ D-arginine [extracellular] | several | - | - | -
MAR09183 | ADP-glucose [cytosol] ⇌ ADP-glucose [extracellular] | several | - | - | -
MAR09184 | ADP-mannose [cytosol] ⇌ ADP-mannose [extracellular] | several | - | - | -
MAR09185 | D-ribulose [cytosol] → D-ribulose [extracellular] | several | - | - | - Closed in the default model.
MAR09187 | glucose-1,6-bisphosphate [cytosol] ⇌ glucose-1,6-bisphosphate [extracellular] | several | - | - | -
MAR09188 | hyodeoxycholate [cytosol] → hyodeoxycholate [extracellular] | several | - | - | - Closed in the default model.
MAR09189 | glycodeoxycholate [cytosol] → glycodeoxycholate [extracellular] | several | - | - | - Closed in the default model.
MAR09193 | agmatine [cytosol] → agmatine [extracellular] | several | - | SLC22A2 | - Closed in the default model.
MAR09608 | lipoic acid [extracellular] + 2 Na+ [extracellular] → lipoic acid [cytosol] + 2 Na+ [cytosol] | several | - | SLC5A6 | -
MAR09610 | Na+ [extracellular] + succinate [extracellular] → Na+ [cytosol] + succinate [cytosol] | several | - | SLC13A2 | -
MAR09636 | L-iduronic acid [cytosol] → L-iduronic acid [extracellular] | several | - | - | -
MAR09638 | 4-aminobutanal [cytosol] → 4-aminobutanal [extracellular] | several | - | - | - Closed in the default model.
MAR09639 | alloxan [cytosol] → alloxan [extracellular] | several | - | - | - Closed in the default model.
MAR09641 | sphingosine [cytosol] ⇌ sphingosine [extracellular] | several | - | - | -
MAR09642 | ADP-ribose-2-phosphate [cytosol] → ADP-ribose-2-phosphate [extracellular] | several | - | - | - Closed in the default model.
MAR09643 | G00040 [cytosol] → G00040 [extracellular] | several | - | - | - Closed in the default model.
MAR09644 | G00079 [cytosol] → G00079 [extracellular] | several | - | - | - Closed in the default model.
MAR09645 | G00082 [cytosol] → G00082 [extracellular] | several | - | - | - Closed in the default model.
MAR09647 | V3(NeuAc)2-Gb5Cer [cytosol] → V3(NeuAc)2-Gb5Cer [extracellular] | several | - | - | - Closed in the default model.
MAR09651 | G00086 [cytosol] → G00086 [extracellular] | several | - | - | - Closed in the default model.
MAR09652 | homovanillate [cytosol] → homovanillate [extracellular] | several | - | - | - Closed in the default model.
MAR09656 | 4-hydroxyretinoic acid [cytosol] → 4-hydroxyretinoic acid [extracellular] | several | - | - | - Closed in the default model.
MAR09657 | 3-deoxy-D-glycero-D-galacto-2-nonulosonic acid [cytosol] ⇌ 3-deoxy-D-glycero-D-galacto-2-nonulosonic acid [extracellular] | several | - | - | -
MAR09659 | eumelanin [cytosol] → eumelanin [extracellular] | several | - | - | - Closed in the default model.
MAR09720 | dolichol [cytosol] → dolichol [extracellular] | several | - | - | - Closed in the default model.
MAR09728 | glycogen [cytosol] ⇌ glycogen [extracellular] | several | - | - | -
MAR04312 | D-glucitol [cytosol] ⇌ D-glucitol [extracellular] | several | - | ARCN1 or COPE or COPA or COPB1 or COPG2 or COPG1 or COPB2 | -
MAR08430 | creatine-phosphate [mitochondria] → creatine-phosphate [cytosol] | several | - | - | - Closed in the default model.
Transport of Creatine Phosphate, Extracellular (Assumed Diffusion) | creatine-phosphate [cytosol] → creatine-phosphate [extracellular] | several | - | - | - Closed in the default model.
MAR08070 | (S)-3-sulfolactate [mitochondria] → (S)-3-sulfolactate [cytosol] | several | - | - | -
MAR08071 | (S)-3-sulfolactate [cytosol] → (S)-3-sulfolactate [extracellular] | several | - | - | -
MAR09015 | SAM [cytosol] → SAM [mitochondria] | several | - | SLC25A26 | 14674884
MAR09019 | CDP [cytosol] → CDP [mitochondria] | several | - | - | -
MAR00166 | pentanoyl-CoA [cytosol] ⇌ pentanoyl-CoA [mitochondria] | several | - | - | -
MAR00172 | heptanoyl-CoA [cytosol] → heptanoyl-CoA [mitochondria] | several | - | - | - Closed in the default model.
MAR00175 | octanoyl-CoA [cytosol] ⇌ octanoyl-CoA [mitochondria] | several | - | - | -
MAR00178 | nonanoyl-CoA [cytosol] → nonanoyl-CoA [mitochondria] | several | - | - | - Closed in the default model.
MAR00182 | decanoyl-CoA [cytosol] ⇌ decanoyl-CoA [mitochondria] | several | - | - | -
MAR00185 | undecanoyl-CoA [cytosol] → undecanoyl-CoA [mitochondria] | several | - | - | - Closed in the default model.
MAR00578 | acyl-CoA pool [cytosol] → acyl-CoA pool [mitochondria] | several | - | - | 1550861
MAR00587 | CL pool [cytosol] ⇌ CL pool [mitochondria] | several | - | - | -
MAR00962 | 5(S)-HPETE [cytosol] ⇌ 5(S)-HPETE [mitochondria] | several | - | - | -
MAR01145 | 5-oxo-6-trans-LTB4 [cytosol] ⇌ 5-oxo-6-trans-LTB4 [mitochondria] | several | - | - | -
MAR01173 | 3-oxo-10(R)-hydroxy-octadeca-(6E,8E,12Z)-trienoate [cytosol] ⇌ 3-oxo-10(R)-hydroxy-octadeca-(6E,8E,12Z)-trienoate [mitochondria] | several | - | - | -
MAR01187 | 5-oxo-(6E)-12-epi-LTB4 [cytosol] ⇌ 5-oxo-(6E)-12-epi-LTB4 [mitochondria] | several | - | - | -
MAR01215 | 3-oxo-10(S)-hydroxy-octadeca-(6E,8E,12Z)-trienoate [cytosol] ⇌ 3-oxo-10(S)-hydroxy-octadeca-(6E,8E,12Z)-trienoate [mitochondria] | several | - | - | -
MAR01243 | 20-COOH-10,11-dihydro-LTB4 [cytosol] → 20-COOH-10,11-dihydro-LTB4 [mitochondria] | several | - | - | - Closed in the default model.
MAR01267 | 10,11-dihydro-LTB4-CoA [cytosol] → 10,11-dihydro-LTB4-CoA [mitochondria] | several | - | - | - Closed in the default model.
MAR01284 | 10,11-dihydro-12-epi-LTB4 [cytosol] ⇌ 10,11-dihydro-12-epi-LTB4 [mitochondria] | several | - | - | -
MAR01572 | HMG-CoA [cytosol] ⇌ HMG-CoA [mitochondria] | several | - | - | -
MAR01602 | 5beta-cholestan-3alpha,7alpha,12alpha-triol [cytosol] ⇌ 5beta-cholestan-3alpha,7alpha,12alpha-triol [mitochondria] | several | - | - | 12543708
MAR01925 | cholesterol-STAR [cytosol] → cholesterol-STAR [mitochondria] | several | - | - | - Closed in the default model.
MAR01930 | isocaproic-aldehyde [mitochondria] → isocaproic-aldehyde [cytosol] | several | - | - | -
MAR08100 | isocaproic-aldehyde [cytosol] ⇌ isocaproic-aldehyde [extracellular] | several | - | - | -
MAR01936 | pregnenolone [cytosol] ⇌ pregnenolone [mitochondria] | several | - | - | -
MAR01994 | 11-deoxycortisol [cytosol] → 11-deoxycortisol [mitochondria] | several | - | - | 15583024 Closed in the default model.
MAR01997 | cortisol [cytosol] ⇌ cortisol [mitochondria] | several | - | - | -
MAR02008 | 11-deoxycorticosterone [cytosol] → 11-deoxycorticosterone [mitochondria] | several | - | - | 15583024
MAR02012 | aldosterone [mitochondria] → aldosterone [cytosol] | several | - | - | -
MAR02013 | aldosterone [cytosol] ⇌ aldosterone [extracellular] | several | - | - | -
MAR02065 | estrone-2,3-quinone [cytosol] ⇌ estrone-2,3-quinone [mitochondria] | several | - | - | -
MAR02080 | estrone-3,4-quinone [cytosol] ⇌ estrone-3,4-quinone [mitochondria] | several | - | - | -
MAR02094 | 17beta-estradiol-3,4-quinone [cytosol] + H+ [inner mitochondria] → 17beta-estradiol-3,4-quinone [mitochondria] + H+ [mitochondria] | several | - | - | -
MAR02105 | 17beta-estradiol-2,3-quinone [cytosol] ⇌ 17beta-estradiol-2,3-quinone [mitochondria] | several | - | - | -
MAR03762 | 2-methyl-3-oxopropanoate [cytosol] → 2-methyl-3-oxopropanoate [mitochondria] | several | - | - | - Closed in the default model.
MAR03789 | methylmalonate [cytosol] ⇌ methylmalonate [mitochondria] | several | - | - | -
MAR03818 | L-glutamate 5-semialdehyde [cytosol] → L-glutamate 5-semialdehyde [mitochondria] | several | - | - | - Closed in the default model.
MAR03946 | H2O2 [cytosol] → H2O2 [mitochondria] | several | - | - | - Closed in the default model.
MAR03954 | aminoacetone [mitochondria] → aminoacetone [cytosol] | several | - | - | - Closed in the default model.
Assumed Passive Diffusion into Extracellular Space | aminoacetone [extracellular] ⇌ aminoacetone [cytosol] | several | - | - | -
MAR04205 | thiamin-PP [cytosol] + H+ [inner mitochondria] → H+ [mitochondria] + thiamin-PP [mitochondria] | several | - | - | - Closed in the default model.
MAR04266 | nicotinamide D-ribonucleotide [cytosol] → nicotinamide D-ribonucleotide [mitochondria] | several | - | - | - Closed in the default model.
MAR04684 | phenylacetaldehyde [cytosol] + H+ [inner mitochondria] → H+ [mitochondria] + phenylacetaldehyde [mitochondria] | several | - | - | - Closed in the default model.
MAR04720 | pantetheine [cytosol] → pantetheine [mitochondria] | several | - | - | - Closed in the default model.
MAR04729 | N-pantothenoylcysteine [cytosol] ⇌ N-pantothenoylcysteine [mitochondria] | several | - | - | -
MAR04738 | 2-aminoadipate 6-semialdehyde [cytosol] + L-2-aminoadipate [mitochondria] → 2-aminoadipate 6-semialdehyde [mitochondria] + L-2-aminoadipate [cytosol] | several | - | - | - Closed in the default model.
MAR04754 | protoporphyrinogen IX [cytosol] → protoporphyrinogen IX [mitochondria] | several | - | ABCB6 | - Closed in the default model.
MAR04756 | protoporphyrin [cytosol] ⇌ protoporphyrin [mitochondria] | several | - | ABCB6 | -
MAR04760 | heme [cytosol] ⇌ heme [mitochondria] | several | - | ABCB6 | 17785948
MAR04843 | GDP [cytosol] + GTP [mitochondria] → GDP [mitochondria] + GTP [cytosol] | several | - | ALDH3A1 or ALDH3B2 or ALDH1A3 | 11078702 Closed in the default model.
MAR04850 | dUMP [mitochondria] → dUMP [cytosol] | several | - | - | 12657464, 14519855, 16194150
MAR07859 | dUMP [cytosol] ⇌ dUMP [nucleus] | several | - | - | -
MAR04870 | malonate [cytosol] + Pi [mitochondria] → malonate [mitochondria] + Pi [cytosol] | several | - | SLC25A10 | 14598172, 10585886, 4424886, 4441366, 5099217, 8329439
MAR04874 | NH3 [cytosol] → NH3 [mitochondria] | several | - | - | 3888072 Closed in the default model.
MAR04888 | H2O [cytosol] ⇌ H2O [mitochondria] | several | - | AQP8 | 3888072, 4684694
MAR04898 | O2 [cytosol] ⇌ O2 [mitochondria] | several | - | - | -
MAR04905 | ATP [cytosol] + Pi [mitochondria] → ATP [mitochondria] + Pi [cytosol] | several | - | - | 8132483 Closed in the default model.
MAR04914 | CoA [cytosol] ⇌ CoA [mitochondria] | several | - | SLC25A16 or SLC25A42 | 14598172, 19429682
MAR04922 | CO2 [cytosol] → CO2 [mitochondria] | several | - | - | 3888072, 911815 Closed in the default model.
MAR04951 | urea [cytosol] ⇌ urea [mitochondria] | several | - | AQP9 | 10505683, 10747366, 11546670, 12571750, 12856182, 8514890, 9124577
MAR04979 | thymine [cytosol] → thymine [mitochondria] | several | - | - | 12838422, 168203, 3728675, 8438778, 12006583, 14747464, 16595656, 17187757, 17279066, 6778226, 7479738, 7419607, 1260500 Closed in the default model.
MAR04998 | dGMP [mitochondria] → dGMP [cytosol] | several | - | - | -
MAR05014 | dihydrothymine [mitochondria] → dihydrothymine [cytosol] | several | - | - | 1260500 Closed in the default model.
Transport of 5, 6-Dihydrothymine, Sodium Symport | dihydrothymine [cytosol] + Na+ [cytosol] → Na+ [extracellular] + dihydrothymine [extracellular] | several | 3.1.1.4 | - | - Closed in the default model.
Transport of 5, 6-Dihydrothymine, Diffusion | dihydrothymine [cytosol] → dihydrothymine [extracellular] | several | 3.1.1.4 | - | - Closed in the default model.
MAR05022 | NH4+ [cytosol] → NH4+ [mitochondria] | several | - | RHAG or RHBG or RHCG | - Closed in the default model.
MAR05036 | guanosine [mitochondria] → guanosine [cytosol] | several | - | SLC29A1 | 12838422, 12006583, 14747464, 16595656, 17187757, 17279066, 7479738
MAR05037 | guanosine [cytosol] ⇌ guanosine [extracellular] | several | - | SLC29A1 or SLC29A2 | 12838422, 12006583, 14747464, 16595656, 17187757, 17279066, 7479738
MAR05129 | guanosine [extracellular] + Na+ [extracellular] → guanosine [cytosol] + Na+ [cytosol] | several | - | SLC28A2 or SLC28A3 | 12856181, 10772724 Closed in the default model.
MAR07729 | guanosine [cytosol] → guanosine [lysosome] | several | - | SLC29A3 | - Closed in the default model.
MAR06360 | guanosine [extracellular] + 2 Na+ [extracellular] → guanosine [cytosol] + 2 Na+ [cytosol] | several | - | SLC28A3 | 12856181 Closed in the default model.
Guanosine Transport in via Proton Symport Reversible | guanosine [extracellular] + H+ [extracellular] → guanosine [cytosol] + H+ [cytosol] | several | - | SLC28A3 | - Closed in the default model.
MAR05043 | Pi [cytosol] + H+ [inner mitochondria] → H+ [mitochondria] + Pi [mitochondria] | several | - | SLC25A3 | 14598172, 18406340, 2670944, 8132483
MAR05222 | mitoApo-[ACP] [cytosol] → mitoApo-[ACP] [mitochondria] | several | - | - | - Closed in the default model.

Subsystem: Transport reactions